AGORA2 Lachnoanaerobaculum saburreum DSM 3986: Cholesterol metabolism
Organism: Lachnoanaerobaculum saburreum DSM 3986
4 reactions and 3 genes.
Reactions are grouped by the subsystem they have in other AGORA2 strains.

1. Dimethylallyltranstransferase, EC 2.5.1.1
   Dimethylallyl diphosphate + Isopentenyl diphosphate → Geranyl diphosphate + Diphosphate  (cytoplasm)
   Genes: unknown genes and HMPREF0381_RS09865

2. Geranyltranstransferase, EC 2.5.1.10
   Geranyl diphosphate + Isopentenyl diphosphate → Farnesyl diphosphate + Diphosphate  (cytoplasm)
   Genes: unknown genes and HMPREF0381_RS09865 and unknown gene

3. Farnesyltranstransferase, EC 2.5.1.29
   Farnesyl diphosphate + Isopentenyl diphosphate → 2-trans,6-trans,10-trans-geranylgeranyl diphosphate(3-) + Diphosphate  (cytoplasm)
   Genes: HMPREF0381_RS08055

4. Farnesyltranstransferase (Trans, Trans, Cis-Geranylgeranyl Diphosphate-Generating), EC 2.5.1.-
   Farnesyl diphosphate + Isopentenyl diphosphate → Diphosphate + trans,trans,cis-Geranylgeranyl diphosphate  (cytoplasm)
   Genes: HMPREF0381_RS07800

Genes: HMPREF0381_RS09865, HMPREF0381_RS08055, HMPREF0381_RS07800